One subsystem of TRUNC_070 (petemeng/metagenomics-best-practices), a genome-scale metabolic model of an organism or community that the file does not name: 12 reactions and 2 genes.

1. methionine aminotransferase, EC 2.6.1.1, 2.6.1.57, 2.6.1.5, 2.6.1.27
   L-Tyrosine + 4-methylthio 2-oxobutyrate <=> L-Methionine + p-hydroxyphenylpyruvate  (cytosol)
   Genes: TRUNC_070__k141_49171_5 or TRUNC_070__k141_55353_4

2. 2-keto-4-methylthiobutyrate transamination, EC 2.6.1.1, 2.6.1.57, 2.6.1.27
   L-Glutamate + 4-methylthio 2-oxobutyrate <=> L-Methionine + 2-Oxoglutarate  (cytosol)
   Genes: TRUNC_070__k141_49171_5 or TRUNC_070__k141_55353_4

3. L-Aspartate:2-oxoglutarate aminotransferase, EC 2.6.1.1, 2.6.1.57, 2.6.1.27
   2-Oxoglutarate + L-Aspartate <=> L-Glutamate + Oxaloacetate  (cytosol)
   Genes: TRUNC_070__k141_49171_5 or TRUNC_070__k141_55353_4

4. L-Tryptophan:2-oxoglutarate aminotransferase, EC 2.6.1.1, 2.6.1.57, 2.6.1.27
   2-Oxoglutarate + L-Tryptophan <=> L-Glutamate + Indolepyruvate  (cytosol)
   Genes: TRUNC_070__k141_49171_5 or TRUNC_070__k141_55353_4

5. L-Phenylalanine:2-oxoglutarate aminotransferase, EC 2.6.1.1, 2.6.1.57, 2.6.1.27
   2-Oxoglutarate + L-Phenylalanine <=> L-Glutamate + Phenylpyruvate  (cytosol)
   Genes: TRUNC_070__k141_49171_5 or TRUNC_070__k141_55353_4

6. L-Tyrosine:2-oxoglutarate aminotransferase, EC 2.6.1.1, 2.6.1.57, 2.6.1.27
   2-Oxoglutarate + L-Tyrosine <=> L-Glutamate + p-hydroxyphenylpyruvate  (cytosol)
   Genes: TRUNC_070__k141_49171_5 or TRUNC_070__k141_55353_4

7. L-Cysteine:2-oxoglutarate aminotransferase, EC 2.6.1.1, 2.6.1.57, 2.6.1.27
   2-Oxoglutarate + L-Cysteine <=> L-Glutamate + Mercaptopyruvate  (cytosol)
   Genes: TRUNC_070__k141_49171_5 or TRUNC_070__k141_55353_4

8. L-Cysteate:2-oxoglutarate aminotransferase, EC 2.6.1.1, 2.6.1.57, 2.6.1.27
   2-Oxoglutarate + L-Cysteate <=> L-Glutamate + 3-Sulfopyruvate  (cytosol)
   Genes: TRUNC_070__k141_49171_5 or TRUNC_070__k141_55353_4

9. 3-Sulfino-L-alanine:2-oxoglutarate aminotransferase, EC 2.6.1.1, 2.6.1.57, 2.6.1.27
   2-Oxoglutarate + 3-Sulfinoalanine <=> L-Glutamate + 3-Sulfinopyruvate  (cytosol)
   Genes: TRUNC_070__k141_49171_5 or TRUNC_070__k141_55353_4

10. 5-Hydroxy-L-tryptophan:2-oxoglutarate aminotransferase, EC 2.6.1.1, 2.6.1.57, 2.6.1.27
   2-Oxoglutarate + 5-Hydroxy-L-tryptophan <=> L-Glutamate + 5-Hydroxyindolepyruvate  (cytosol)
   Genes: TRUNC_070__k141_49171_5 or TRUNC_070__k141_55353_4

11. L-erythro-4-Hydroxyglutamate:2-oxoglutarate aminotransferase, EC 2.6.1.1, 2.6.1.57, 2.6.1.27
   2-Oxoglutarate + (2S,4R)-2-amino-4-hydroxypentanedioate <=> L-Glutamate + (2R)-2-hydroxy-4-oxopentanedioate  (cytosol)
   Genes: TRUNC_070__k141_49171_5 or TRUNC_070__k141_55353_4

12. L-arogenate:2-oxoglutarate aminotransferase, EC 2.6.1.1, 2.6.1.57, 2.6.1.27
   Oxaloacetate + Pretyrosine <=> L-Aspartate + Prephenate  (cytosol)
   Genes: TRUNC_070__k141_49171_5 or TRUNC_070__k141_55353_4

Subsystem: L-tyrosine degradation IV (to 4-methylphenol)